Glycine and Serine Metabolism in Peptoniphilus senegalensis JC140 type strain JC140
Subsystem of EMBL GEMs Peptoniphilus senegalensis JC140 type strain JC140, a genome-scale metabolic model of Peptoniphilus senegalensis JC140 type strain JC140. It holds 6 reactions and 9 genes.
The model file names no subsystems; reactions are grouped by the subsystem or pathway that their identifiers have in BiGG, VMH, KEGG or MetaCyc, so a group may be only a fragment of its pathway.

1. Alanine glyoxylate aminotransferase  irreversible, EC 2.6.1.44
   L-Alanine + Glyoxylate ⇌ Glycine + Pyruvate  (cytosol)
   Genes: WP_019107794.1

2. Glycerate kinase, EC 2.7.1.31
   ATP + (R)-Glycerate → D-Glycerate 2-phosphate + ADP + H+  (cytosol)

3. Phosphoglycerate dehydrogenase, EC 1.1.1.95
   3-Phospho-D-glycerate + NAD+ → 3-Phosphohydroxypyruvate + H+ + NADH  (cytosol)
   Genes: WP_019108320.1 or WP_019108454.1

4. Phosphoserine transaminase, EC 2.6.1.52
   3-Phosphohydroxypyruvate + L-Glutamate → 2-Oxoglutarate + O-Phospho-L-serine  (cytosol)

5. Phosphoserine phosphatase (L-serine), EC 3.1.3.3
   H2O + O-Phospho-L-serine → Phosphate + L-Serine  (cytosol)
   Genes: WP_019108171.1 or WP_019108460.1

6. L-serine deaminase, EC 4.3.1.19
   L-Serine → Ammonium + Pyruvate  (cytosol)
   Genes: WP_019107889.1 or WP_019108050.1 or (WP_019108296.1 and WP_019108297.1)

Genes: WP_019107794.1, WP_019108320.1, WP_019108454.1, WP_019108171.1, WP_019108460.1, WP_019107889.1, WP_019108050.1, WP_019108296.1, WP_019108297.1